Pathway: DNA replication - Achromobacter sp. PD1
KEGG pathway acpd03030
Organism: Achromobacter sp. PD1 (Prokaryotes > Bacteria > Betaproteobacteria > Achromobacter)
The steps and any description are KEGG's general ones. This genome's genes are matched to them by orthology.
Only part of this genome's gene assignments is listed here.
Class: Genetic Information Processing > Replication and repair

A complex network of interacting proteins and enzymes is required for DNA replication. Generally, DNA replication follows a multistep enzymatic pathway. At the DNA replication fork, a DNA helicase (DnaB or MCM complex) precedes the DNA synthetic machinery and unwinds the duplex parental DNA in cooperation with the SSB or RPA. On the leading strand, replication occurs continuously in a 5 to 3 direction, whereas on the lagging strand, DNA replication occurs discontinuously by synthesis and joining of short Okazaki fragments. In prokaryotes, the leading strand replication apparatus consists of a DNA polymerase (pol III core), a sliding clamp (beta), and a clamp loader (gamma delta complex). The DNA primase (DnaG) is needed to form RNA primers. Normally, during replication of the lagging-strand DNA template, an RNA primer is removed either by an RNase H or by the 5 to 3 exonuclease activity of DNA pol I, and the DNA ligase joins the Okazaki fragments. In eukaryotes, three DNA polymerases (alpha, delta, and epsilon) have been identified. DNA primase forms a permanent complex with DNA polymerase alpha. PCNA and RFC function as a clamp and a clamp loader. FEN 1 and RNase H1 remove the RNA from the Okazaki fragments and DNA ligase I joins the DNA.

Genes
* dnaG (ACM1PE_06415): DNA primase [K02316; EC 2.7.7.101]
* polA (ACM1PE_04820): DNA polymerase I [K02335; EC 2.7.7.7]
* dnaE (ACM1PE_05860): DNA polymerase III subunit alpha [K02337; EC 2.7.7.7]
* dnaN (ACM1PE_28935): DNA polymerase III subunit beta [K02338; EC 2.7.7.7]
* ssb (ACM1PE_29765): single-strand DNA-binding protein [K03111]
* rnhA (ACM1PE_32695): ribonuclease HI [K03469; EC 3.1.26.4]
* rnhB (ACM1PE_10205): ribonuclease HII [K03470; EC 3.1.26.4]
